One subsystem of SRR22360833_bin.1 (ParkinsonLab/Chicken_microbiome), a genome-scale metabolic model of an organism or community that the file does not name: 4 reactions and 1 gene.

reaction | equation | compartment | EC | gene rule | PMID
D-glucose-6-phosphate aldose-ketose-isomerase | D-glucose-6-phosphate <-> D-fructose-6-phosphate | cytosol | 5.3.1.9 | k141_9886_1520_327 | -
beta-D-Glucose 6-phosphate ketol-isomerase | beta-D-Glucose 6-phosphate <-> D-fructose-6-phosphate | cytosol | 5.3.1.9 | k141_9886_1520_327 | -
alpha-D-Glucose 6-phosphate ketol-isomerase | D-glucose-6-phosphate <-> beta-D-Glucose 6-phosphate | cytosol | 5.3.1.9 | k141_9886_1520_327 | -
alpha-D-Glucose 6-phosphate ketol-isomerase | 6-O-phosphonato-alpha-D-glucopyranose <-> 6-O-phosphonato-beta-D-fructofuranose | cytosol | 5.3.1.9 | k141_9886_1520_327 | -

Subsystem: sucrose biosynthesis III